Pyrimidine metabolism - Acinetobacter sp. LUNF3
KEGG pathway acif00240
Organism: Acinetobacter sp. LUNF3 (Prokaryotes > Bacteria > other Gammaproteobacteria > Acinetobacter)
Derived from the reference map by orthology, which does not show that the pathway is active here.
Only part of this genome's gene assignments is listed here.
Class: Metabolism > Nucleotide metabolism

Pyrimidine deoxyribonucleotide biosynthesis, UDP => dTTP (module M00938, complete in this genome)
(1) UDP => dUDP. Reaction R02018.
(2) dUDP <=> dUTP. ATP + dUDP <=> ADP + dUTP (R02331, EC 2.7.4.6). Catalysed by nucleoside-diphosphate kinase: ndk (MN200_13550).
(3) dUTP => dUMP. dUTP + H2O <=> dUMP + Diphosphate (R02100, EC 3.6.1.23). Catalysed by dUTP diphosphatase: dut (MN200_03665).
(4) dUMP => dTMP. dUMP + 5,10-Methylenetetrahydrofolate <=> Dihydrofolate + dTMP (R02101, EC 2.1.1.45). Catalysed by thymidylate synthase: thyA (MN200_02570).
(5) dTMP => dTDP. ATP + dTMP <=> ADP + dTDP (R02094, EC 2.7.4.9). Catalysed by dTMP kinase: tmk (MN200_06295).
(6) dTDP <=> dTTP. ATP + dTDP <=> ADP + dTTP (R02093, EC 2.7.4.6). Catalysed by nucleoside-diphosphate kinase: ndk.

Pyrimidine degradation, uracil => 3-hydroxypropanoate (module M00939, partly present)
(1) Uracil => (Z)-3-Ureidoacrylate peracid. Uracil + Reduced FMN + Oxygen <=> (Z)-3-Ureidoacrylate peracid + FMN (R09936, EC 1.14.99.46). Catalysed by pyrimidine oxygenase: rutA (MN200_08595).
(2) (Z)-3-Ureidoacrylate peracid => (Z)-3-Peroxyaminoacrylate. (Z)-3-Ureidoacrylate peracid + H2O <=> (Z)-3-Peroxyaminoacrylate + Carbamate (R09947, EC 3.5.1.110). Catalysed by ureidoacrylate peracid hydrolase: rutB (MN200_08590).
(3) (Z)-3-Peroxyaminoacrylate <=> Aminoacrylate (R09982). Catalysed by aminoacrylate peracid reductase: rutC (MN200_08585).
(4) Aminoacrylate => 3-Oxopropanoate. Aminoacrylate + H2O <=> 3-Oxopropanoate + Ammonia (R09983, EC 3.5.1.-). Catalysed by aminoacrylate hydrolase: rutD (MN200_08600).
(5) 3-Oxopropanoate => 3-Hydroxypropanoate. Reaction R09289.

Pyrimidine ribonucleotide biosynthesis, UMP => UDP/UTP,CDP/CTP (module M00052, partly present)
(1) UMP <=> UDP. ATP + UMP <=> ADP + UDP (R00158, EC 2.7.4.22). Catalysed by uridylate kinase: pyrH (MN200_09790).
(2) UDP <=> UTP. ATP + UDP <=> ADP + UTP (R00156, EC 2.7.4.6). Catalysed by nucleoside-diphosphate kinase: ndk.
(3) UTP => CTP. Reaction R00571 or R00573.
(4) CTP <=> CDP. ATP + CDP <=> ADP + CTP (R00570, EC 2.7.4.6). Catalysed by nucleoside-diphosphate kinase: ndk.

Further reactions
- L-Glutamine => Carbamoyl phosphate. 2 ATP + L-Glutamine + HCO3- + H2O <=> 2 ADP + Orthophosphate + L-Glutamate + Carbamoyl phosphate (R00575, EC 6.3.5.5). Catalysed by carbamoyl-phosphate synthase large subunit: carB (MN200_11835); carbamoyl-phosphate synthase small subunit: carA (MN200_11830).
- Orotate + 5-Phospho-alpha-D-ribose 1-diphosphate <=> Orotidine 5'-phosphate. Orotidine 5'-phosphate + Diphosphate <=> Orotate + 5-Phospho-alpha-D-ribose 1-diphosphate (R01870, EC 2.4.2.10). Catalysed by orotate phosphoribosyltransferase: pyrE (MN200_15485).
- Orotidine 5'-phosphate => UMP. Orotidine 5'-phosphate <=> UMP + CO2 (R00965, EC 4.1.1.23). Catalysed by orotidine-5'-phosphate decarboxylase: pyrF (MN200_07385).
- Uracil => UMP. UMP + Diphosphate <=> Uracil + 5-Phospho-alpha-D-ribose 1-diphosphate (R00966, EC 2.4.2.9). Catalysed by uracil phosphoribosyltransferase: upp (MN200_12380).
- UMP => Uridine. UMP + H2O <=> Uridine + Orthophosphate (R00963, EC 3.1.3.5). Catalysed by 5'/3'-nucleotidase: surE (MN200_05725).
- dUMP => dUDP. ATP + dUMP <=> ADP + dUDP (R02098, EC 2.7.4.9). Catalysed by dTMP kinase: tmk.
- dUMP => Deoxyuridine. dUMP + H2O <=> Deoxyuridine + Orthophosphate (R02102, EC 3.1.3.5). Catalysed by 5'/3'-nucleotidase: surE.
- dTMP => Thymidine. dTMP + H2O <=> Thymidine + Orthophosphate (R01569, EC 3.1.3.5). Catalysed by 5'/3'-nucleotidase: surE.
- dTTP => dTMP. dTTP + H2O <=> dTMP + Diphosphate (R11323, EC 3.6.1.9). Catalysed by nucleoside triphosphate diphosphatase: mazG (MN200_03045).
- Ureidoacrylate => Aminoacrylate + Carbamate. Ureidoacrylate + H2O <=> Aminoacrylate + Carbamate (R09980, EC 3.5.1.110). Catalysed by ureidoacrylate peracid hydrolase: rutB.
- UTP => UMP. UTP + H2O <=> UMP + Diphosphate (R00662, EC 3.6.1.9). Catalysed by nucleoside triphosphate diphosphatase: mazG.
- CTP => CMP. CTP + H2O <=> CMP + Diphosphate (R00515, EC 3.6.1.9). Catalysed by nucleoside triphosphate diphosphatase: mazG.
- CMP => Cytidine. CMP + H2O <=> Cytidine + Orthophosphate (R00511, EC 3.1.3.5). Catalysed by 5'/3'-nucleotidase: surE.
- CMP <=> CDP. ATP + CMP <=> ADP + CDP (R00512, EC 2.7.4.25). Catalysed by CMP/dCMP kinase: cmk (MN200_07365).
- dCDP <=> dCTP. ATP + dCDP <=> ADP + dCTP (R02326, EC 2.7.4.6). Catalysed by nucleoside-diphosphate kinase: ndk.
- dCMP => Deoxycytidine. dCMP + H2O <=> Deoxycytidine + Orthophosphate (R01664, EC 3.1.3.5). Catalysed by 5'/3'-nucleotidase: surE.
- dCMP <=> dCDP. ATP + dCMP <=> ADP + dCDP (R01665, EC 2.7.4.25). Catalysed by CMP/dCMP kinase: cmk.
- 2'-Deoxy-5-hydroxymethylcytidine-5'-diphosphate => 2'-Deoxy-5-hydroxymethylcytidine-5'-triphosphate. 2'-Deoxy-5-hydroxymethylcytidine-5'-diphosphate + ATP <=> 2'-Deoxy-5-hydroxymethylcytidine-5'-triphosphate + ADP (R00139, EC 2.7.4.6). Catalysed by nucleoside-diphosphate kinase: ndk.
- dCTP => dUTP. dCTP + H2O <=> dUTP + Ammonia (R02325, EC 3.5.4.13). Catalysed by dCTP deaminase: dcd (MN200_04850).
- 3'-UMP => Uridine. 3'-UMP + H2O <=> Uridine + Orthophosphate (R01877, EC 3.1.3.6). Catalysed by 5'/3'-nucleotidase: surE.
- 3'-CMP => Cytidine. 3'-CMP + H2O <=> Cytidine + Orthophosphate (R02370, EC 3.1.3.6). Catalysed by 5'/3'-nucleotidase: surE.

Modules complete in this genome
- Pyrimidine deoxyribonucleotide biosynthesis, UDP => dTTP (M00938)
